A KEGG organism pathway
Organism: Erythrobacter sp. BLCC-B19 (Prokaryotes > Bacteria > Alphaproteobacteria > Erythrobacter)
Derived from the reference map by orthology, which does not show that the pathway is active here.
Only part of this genome's gene assignments is listed here.

Reactions
* 3-Oxopropanoate => Acetyl-CoA. 3-Oxopropanoate + CoA + NAD+ <=> Acetyl-CoA + CO2 + NADH + H+ (R00705, EC 1.2.1.18, 1.2.1.27). Catalysed by malonate-semialdehyde dehydrogenase (acetylating) / methylmalonate-semialdehyde dehydrogenase: PS060_08390.
* 3-Oxopropanoate => Acetyl-CoA. 3-Oxopropanoate + CoA + NADP+ <=> Acetyl-CoA + CO2 + NADPH + H+ (R00706, EC 1.2.1.18). Catalysed by malonate-semialdehyde dehydrogenase (acetylating) / methylmalonate-semialdehyde dehydrogenase: PS060_08390.
* Glycerone phosphate => D-Glyceraldehyde 3-phosphate. D-Glyceraldehyde 3-phosphate <=> Glycerone phosphate (R01015, EC 5.3.1.1). Catalysed by triosephosphate isomerase (TIM): tpiA (PS060_14300).

Name of this pathway: Inositol phosphate metabolism - Erythrobacter sp. BLCC-B19
KEGG pathway erq00562
Class: Metabolism > Carbohydrate metabolism
